A KEGG organism pathway
Organism: Streptomyces sp. S6 (Prokaryotes > Bacteria > Actinomycetota > Streptomyces)
Projected from a reference pathway through KEGG orthologs, so not all of it need apply to this organism.

## Genes
  nth (EQG64_15290): endonuclease III [K10773; EC 3.2.2.-, 4.2.99.18]
  EQG64_02210: uracil-DNA glycosylase [K03648; EC 3.2.2.27]
  EQG64_03305: uracil-DNA glycosylase [K03648; EC 3.2.2.27]
  mutM (EQG64_26375): bifunctional DNA-formamidopyrimidine glycosylase/DNA-(apurinic or apyrimidinic site) lyase [K10563; EC 3.2.2.23, 4.2.99.18]
  EQG64_09995: Fpg/Nei family DNA glycosylase [K05522; EC 3.2.2.-, 4.2.99.18]
  EQG64_29145: helix-turn-helix domain-containing protein [K13529; EC 3.2.2.21]
  EQG64_23850: DNA-3-methyladenine glycosylase I [K01246; EC 3.2.2.20]
  EQG64_03080: G/U mismatch-specific DNA glycosylase [K03649; EC 3.2.2.28]
  xth (EQG64_13365): exodeoxyribonuclease III [K01142; EC 3.1.11.2]
  xth (EQG64_29765): exodeoxyribonuclease III [K01142; EC 3.1.11.2]
  EQG64_07350: deoxyribonuclease IV [K01151; EC 3.1.21.2]
  EQG64_06625: DNA polymerase I [K02335; EC 2.7.7.7]
  ligA (EQG64_25805): NAD-dependent DNA ligase LigA [K01972; EC 6.5.1.2]

This pathway is Base excision repair - Streptomyces sp. S6.
KEGG pathway stry03410
Class: Genetic Information Processing > Replication and repair
